# Methane metabolism - Actinomyces sp. oral taxon 414
KEGG pathway acq00680
Organism: Actinomyces sp. oral taxon 414 (Prokaryotes > Bacteria > Actinomycetota > Actinomyces)
Genes are placed on KEGG's reference pathway by orthology. The organism may not use every step.
Class: Metabolism > Energy metabolism

Serine biosynthesis, glycerate-3P => serine (module M00020, complete in this genome):
1. 3-Phospho-D-glycerate => 3-Phosphonooxypyruvate. 3-Phospho-D-glycerate + NAD+ <=> 3-Phosphonooxypyruvate + NADH + H+ (R01513, EC 1.1.1.95). Catalysed by D-3-phosphoglycerate dehydrogenase / 2-oxoglutarate reductase: AM609_14395.
2. 3-Phosphonooxypyruvate => O-Phospho-L-serine. O-Phospho-L-serine + 2-Oxoglutarate <=> 3-Phosphonooxypyruvate + L-Glutamate (R04173, EC 2.6.1.52). Catalysed by phosphoserine aminotransferase: AM609_14390.
3. O-Phospho-L-serine => L-Serine. O-Phospho-L-serine + H2O <=> L-Serine + Orthophosphate (R00582, EC 3.1.3.3). Catalysed by phosphoserine phosphatase: AM609_05425.

Formaldehyde assimilation, ribulose monophosphate pathway (module M00345, partly present):
1. D-Ribulose 5-phosphate + Formaldehyde => D-arabino-Hex-3-ulose 6-phosphate. Reaction R05338. No gene is listed for this step.
2. D-arabino-Hex-3-ulose 6-phosphate => D-Fructose 6-phosphate. Reaction R05339. No gene is listed for this step.
3. D-Fructose 6-phosphate => D-Fructose 1,6-bisphosphate. ATP + D-Fructose 6-phosphate <=> ADP + D-Fructose 1,6-bisphosphate (R00756, EC 2.7.1.11). Catalysed by 6-phosphofructokinase 1: AM609_09215; ATP-dependent phosphofructokinase / diphosphate-dependent phosphofructokinase: AM609_06665.
4. D-Fructose 1,6-bisphosphate <=> D-Glyceraldehyde 3-phosphate. D-Fructose 1,6-bisphosphate <=> Glycerone phosphate + D-Glyceraldehyde 3-phosphate (R01068, EC 4.1.2.13). Catalysed by fructose-bisphosphate aldolase, class I: AM609_13245; fructose-bisphosphate aldolase, class II: AM609_00940, AM609_12290.

Further reactions:
Glycine => L-Serine. 5,10-Methylenetetrahydrofolate + Glycine + H2O <=> Tetrahydrofolate + L-Serine (R00945, EC 2.1.2.1). Catalysed by glycine hydroxymethyltransferase: AM609_02780.
2-Phospho-D-glycerate <=> Phosphoenolpyruvate. 2-Phospho-D-glycerate <=> Phosphoenolpyruvate + H2O (R00658, EC 4.2.1.11). Catalysed by enolase 1/2/3: eno (AM609_11235).
Oxaloacetate => (S)-Malate. (S)-Malate + NAD+ <=> Oxaloacetate + NADH + H+ (R00342, EC 1.1.1.37). Catalysed by malate dehydrogenase: AM609_09175.
Acetate <=> Acetyl phosphate. ATP + Acetate <=> ADP + Acetyl phosphate (R00315, EC 2.7.2.1). Catalysed by acetate kinase: AM609_02295.
Acetyl phosphate <=> Acetyl-CoA. Acetyl-CoA + Orthophosphate <=> CoA + Acetyl phosphate (R00230, EC 2.3.1.8). Catalysed by phosphate acetyltransferase: AM609_02300.
(2R)-3-Sulfolactate => 3-Sulfopyruvate. (2R)-3-Sulfolactate + NAD+ <=> 3-Sulfopyruvate + NADH + H+ (R07136, EC 1.1.1.37). Catalysed by malate dehydrogenase: AM609_09175.
L-Serine => 5,10-Methylenetetrahydromethanopterin. L-Serine + 5,6,7,8-Tetrahydromethanopterin <=> 5,10-Methylenetetrahydromethanopterin + Glycine + H2O (R09099, EC 2.1.2.1). Catalysed by glycine hydroxymethyltransferase: AM609_02780.
2-Phospho-D-glycerate <=> 3-Phospho-D-glycerate (R01518, EC 5.4.2.11). Catalysed by 2,3-bisphosphoglycerate-dependent phosphoglycerate mutase: gpmA (AM609_15280); 2,3-bisphosphoglycerate-dependent phosphoglycerate mutase: AM609_07405.

Modules complete in this genome:
Serine biosynthesis, glycerate-3P => serine (M00020)
